Aminosugar metabolism in Streptococcus agalactiae STIR CD 28
Subsystem of AGORA2 Streptococcus agalactiae STIR CD 28, a genome-scale metabolic model of Streptococcus agalactiae STIR CD 28, version 2.01. It holds 18 reactions and 24 genes.

- N,N-diacetylchitobiose + H2O <-> 2 N-acetyl-D-glucosamine in the cytosol. Hexosaminidase (EC 3.2.1.52), encoded by SAG0132_RS116190.
- N-acetyl-D-glucosamine + ATP -> N-acetyl-D-glucosamine 6-phosphate(2-) + ADP + H+ in the cytosol. N-Acetylglucosamine Kinase (EC 2.7.1.59), no gene assigned.
- N-acetyl-D-glucosamine 6-phosphate(2-) + H2O -> Acetate + D-Glucosamine 6-phosphate in the cytosol. N-Acetylglucosamine-6-Phosphate Deacetylase (EC 3.5.1.25), encoded by nagA [WP_000170470.1] or SAG0132_RS116495.
- D-Glucosamine 6-phosphate + H2O -> D-Fructose 6-phosphate + Ammonium in the cytosol. Glucosamine-6-Phosphate Deaminase (EC 3.5.99.6), encoded by SAG0132_RS120185 or WP_001263956.1.
- D-Fructose 6-phosphate + L-glutamine -> D-Glucosamine 6-phosphate + L-glutamate in the cytosol. Glutamine-Fructose-6-Phosphate Transaminase (EC 2.6.1.16), encoded by 1154856.3.1752.peg.
- N-acetyl-D-mannosamine 6-phosphate(2-) <-> N-acetyl-D-glucosamine 6-phosphate(2-) in the cytosol. N-acetylmannosamine 6-phosphate epimerase (EC 5.1.3.9), encoded by SAG0132_RS111805 or QOR44_RS00335 [WP_001120327.1].
- UDP-glucosamine <-> UDP-galactosamine in the cytosol. UDPglucosamine 4-epimerase, encoded by SAG0132_RS117460 or SAG0132_RS115275.
- N-Acetyl-D-glucosamine 1-phosphate + H+ + UTP -> Diphosphate + UDP-N-acetyl-alpha-D-glucosamine(2-) in the cytosol. UDP-N-Acetylglucosamine Diphosphorylase (EC 2.7.7.23), encoded by 1154856.3.1003_5_4.peg.
- UDP-N-acetyl-alpha-D-glucosamine(2-) <-> UDP-N-acetyl-D-mannosamine in the cytosol. UDP-N-acetylglucosamine 2-epimerase (EC 5.1.3.14), encoded by WP_000717630.1 or SAG0132_RS118630.
- UDP-N-acetyl-D-mannosamine + Undecaprenyl diphospho N-acetyl-glucosamine <-> N-Acetyl-beta-D-mannosaminyl-1,4-N-acetyl-D- glucosaminyldiphosphoundecaprenol + H+ + UDP in the cytosol. beta-1,4-N-acetylmannosaminyltransferase (EC 2.4.1.187), no gene assigned.
- H2O + UDP-N-acetyl-alpha-D-glucosamine(2-) <-> N-acetyl-D-mannosamine + H+ + UDP in the cytosol. UDP-N-acetyl-D-glucosamine 2-epimerase (Hydrolysis) (EC 3.2.1.183, 5.1.3.14, 5.1.3.7), encoded by SAG0132_RS118630 or WP_000717630.1.
- N-acetyl-D-mannosamine + H2O + Phosphoenolpyruvate -> N-acetylneuraminate + phosphate in the cytosol. N-acetylneuraminate synthase (EC 2.5.1.56, 4.1.3.19), encoded by (WP_000262522.1 or SAG0132_RS118625) or WP_000640707.1.
- N-acetylneuraminate -> N-acetyl-D-mannosamine + Pyruvate in the cytosol. N-Acetylneuraminate lyase (EC 4.1.3.3), encoded by (SAG0132_RS111835 or WP_000654092.1) or (SAG0132_RS111835 or WP_000654092.1).
- N-acetyl-D-mannosamine + ATP -> N-acetyl-D-mannosamine 6-phosphate(2-) + ADP + H+ in the cytosol. N-Acetyl-D-Mannosamine Kinase (EC 2.7.1.60), encoded by SAG0132_RS111840.
- N-acetyl-D-mannosamine 6-phosphate(2-) + H2O + Phosphoenolpyruvate -> N-Acetylneuraminate 9-phosphate + phosphate in the cytosol. N-Acetylneuraminate 9-Phosphate Pyruvate-Lyase (Pyruvate-Phosphorylating) (EC 2.5.1.57), encoded by WP_000640707.1.
- N-acetylneuraminate + CTP -> CMP-N-acetyl-beta-neuraminate(2-) + Diphosphate in the cytosol. CMP Sialic Acid Synthase (EC 2.7.7.43), encoded by SAG0132_RS118640.
- UDP-N-acetyl-alpha-D-glucosamine(2-) <-> UDP-N-acetyl-D-galactosamine(2-) in the cytosol. UDP-N-Acetylglucosamine 4-Epimerase (EC 5.1.3.7), encoded by SAG0132_RS115275 or SAG0132_RS117460.
- Phosphoenolpyruvate + UDP-N-acetyl-alpha-D-glucosamine(2-) <-> phosphate + UDP-N-acetyl-3-O-(1-carboxyvinyl)-D-glucosamine in the cytosol. UDP-N-acetylglucosamine 1-carboxyvinyltransferase (EC 2.5.1.7), encoded by SAG0132_RS120490 or WP_001226242.1 or murA [WP_000357877.1] or SAG0132_RS120375.